One subsystem of eco_cellfree (igem2016-uoft-drylab/gol_FBA), a genome-scale metabolic model of Escherichia coli str. K-12 substr. MG1655: 22 reactions and 33 genes.

1. enolase, EC 4.2.1.11
   D-Glycerate 2-phosphate ⇌ H2O + Phosphoenolpyruvate  (all)
   Genes: eno

2. pyruvate kinase, EC 2.7.1.40
   ADP + H+ + Phosphoenolpyruvate → ATP + Pyruvate  (all)
   Genes: pykA or pykF

3. pyruvate dehydrogenase, EC 1.2.1, 1.2.1.51, 1.2.4.1
   Coenzyme A + Nicotinamide adenine dinucleotide + Pyruvate → Acetyl-CoA + CO2 + Nicotinamide adenine dinucleotide - reduced  (all)
   Genes: aceE and aceF and lpd

4. phosphoenolpyruvate synthase, EC 2.7.9.2
   H2O + ATP + Pyruvate → AMP + Phosphate + 2 H+ + Phosphoenolpyruvate  (all)
   Genes: ppsA

5. phosphoglycerate mutase, EC 5.4.2.1
   D-Glycerate 2-phosphate ⇌ 3-Phospho-D-glycerate  (all)
   Genes: gpmM or ytjC or gpmA

6. phosphoglycerate kinase, EC 2.7.2.3
   3-Phospho-D-glycerate + ATP ⇌ ADP + 3-Phospho-D-glyceroyl phosphate  (all)
   Genes: pgk

7. glyceraldehyde-3-phosphate dehydrogenase, EC 1.2.1.12
   Glyceraldehyde 3-phosphate + Phosphate + Nicotinamide adenine dinucleotide ⇌ Nicotinamide adenine dinucleotide - reduced + 3-Phospho-D-glyceroyl phosphate + H+  (all)
   Genes: gapA

8. fructose 6-phosphate aldolase, EC 4.1.2
   D-Fructose 6-phosphate ⇌ Dihydroxyacetone + Glyceraldehyde 3-phosphate  (all)
   Genes: fsaA or fsaB

9. fructose-bisphosphate aldolase, EC 4.1.2.13
   D-Fructose 1,6-bisphosphate ⇌ Glyceraldehyde 3-phosphate + Dihydroxyacetone phosphate  (all)
   Genes: fbaB or ydjI or fbaA

10. triose-phosphate isomerase, EC 5.3.1.1
   Dihydroxyacetone phosphate ⇌ Glyceraldehyde 3-phosphate  (all)
   Genes: tpiA

11. fructose-bisphosphatase, EC 3.1.3.11
   H2O + D-Fructose 1,6-bisphosphate → D-Fructose 6-phosphate + Phosphate  (all)
   Genes: glpX or fbp or yggF

12. phosphofructokinase, EC 2.7.1.11
   ATP + D-Fructose 6-phosphate → ADP + H+ + D-Fructose 1,6-bisphosphate  (all)
   Genes: pfkA or pfkB

13. glucose-6-phosphate isomerase, EC 5.3.1.9
   D-Glucose 6-phosphate ⇌ D-Fructose 6-phosphate  (all)
   Genes: pgi

14. Glucose-1-phosphatase, EC 3.1.3.10
   H2O + D-Glucose 1-phosphate → Phosphate + D-Glucose  (all)
   Genes: agp

15. hexokinase (D-glucose:ATP), EC 2.7.1.1
   ATP + D-Glucose → ADP + D-Glucose 6-phosphate + H+  (all)
   Genes: glk

16. glucose-6-phosphate phosphatase, EC 3.1.3.9
   H2O + D-Glucose 6-phosphate → Phosphate + D-Glucose  (all)
   Genes: ybiV

17. 1,4-alpha-glucan branching enzyme (glycogen -> bglycogen), EC 2.4.1.18
   Glycogen → branching glycogen  (all)
   Genes: glgB

18. glycogen phosphorylase, EC 2.4.1.1
   branching glycogen + Phosphate → D-Glucose 1-phosphate  (all)
   Genes: malP or glgP

19. glucose-1-phosphate adenylyltransferase, EC 2.7.7.27
   ATP + H+ + D-Glucose 1-phosphate → Diphosphate + ADPglucose  (all)
   Genes: glgC

20. glycogen synthase (ADPGlc), EC 2.4.1.21
   ADPglucose → ADP + H+ + Glycogen  (all)
   Genes: glgA

21. glycogen phosphorylase, EC 2.4.1.1
   Glycogen + Phosphate → D-Glucose 1-phosphate  (all)
   Genes: glgP or malP

22. glycogen debranching enzyme (bglycogen -> glycogen), EC 2.4.1.18
   branching glycogen → Glycogen  (all)
   Genes: glgX

Subsystem: Glycolysis/Gluconeogenesis